Pathway: O-Antigen repeat unit biosynthesis - Streptococcus parasanguinis FW213
KEGG pathway scf00542
Organism: Streptococcus parasanguinis FW213 (Prokaryotes > Bacteria > Bacilli > Streptococcus)
Genes are placed on KEGG's reference pathway by orthology. The organism may not use every step.
Class: Metabolism > Glycan biosynthesis and metabolism

[Genes]
* Spaf_0522: Glycosyl transferase N-acetylglucosaminyltransferase [K02851; EC 2.7.8.33, 2.7.8.35]
